Phycisphaera-mikurensis (paromita98/RECONSTRUCTION-OF-GENOME-SCALE-METABOLIC-MODEL): L-lysine biosynthesis V
Organism: Phycisphaera mikurensis
12 reactions and 1 gene.

1. acetyl-CoA:2-oxoglutarate C-acetyltransferase (thioester-hydrolysing, carboxymethyl forming) (rxn00202_c0), EC 2.3.3.14, 4.1.3.21
   H+ + CoA + Homocitrate <=> H2O + 2-Oxoglutarate + Acetyl-CoA  (cytosol)

2. L-2-Aminoadipate:2-oxoglutarate aminotransferase (rxn01423_c0), EC 2.6.1.39
   2-Oxoglutarate + L-2-Aminoadipate <=> L-Glutamate + 2-Oxoadipate  (cytosol)

3. Isocitrate:NAD+ oxidoreductase (decarboxylating) (rxn00505_c0), EC 1.1.1.87, 1.1.1.286
   NAD + Isocitrate => CO2 + NADH + 2-Oxoglutarate  (cytosol)

4. (1R,2S)-1-hydroxybutane-1,2,4-tricarboxylate:NAD+ oxidoreductase (decarboxylating) (rxn01419_c0), EC 1.1.1.87, 1.1.1.286
   NAD + Homoisocitrate => CO2 + NADH + 2-Oxoadipate  (cytosol)

5. 2-Hydroxybutane-1,2,4-tricarboxylate hydro-lyase (rxn02466_c0), EC 4.2.1.114
   Homocitrate <=> H2O + cis-Homoaconitate  (cytosol)
   Genes: NC_017080_1_2174360_2175796

6. Homoisocitrate hydro-lyase (rxn03034_c0), EC 4.2.1.36
   Homoisocitrate <=> H2O + cis-Homoaconitate  (cytosol)
   Genes: NC_017080_1_2174360_2175796

7. (R)-(homo)2citrate dehydratase (rxn10595_c0), EC 4.2.1.114
   (R)-(homo)2citrate <=> H2O + cis-(homo)2aconitate  (cytosol)
   Genes: NC_017080_1_2174360_2175796

8. cis-(homo)2aconitate hydrolase (rxn10468_c0), EC 4.2.1.114
   H2O + cis-(homo)2aconitate <=> (-)threo-iso(homo)2citrate  (cytosol)
   Genes: NC_017080_1_2174360_2175796

9. (R)-(homo)3citrate dehydratase (rxn10596_c0), EC 4.2.1.114
   (R)-(homo)3citrate <=> H2O + cis-(homo)3aconitate  (cytosol)
   Genes: NC_017080_1_2174360_2175796

10. cis-(homo)3aconitate hydrolase (rxn10469_c0), EC 4.2.1.114
   H2O + cis-(homo)3aconitate <=> (-)threo-iso(homo)3citrate  (cytosol)
   Genes: NC_017080_1_2174360_2175796

11. Isocitrate:NAD+ oxidoreductase (decarboxylating) (rxn15056_c0), EC 1.1.1.87, 1.1.1.286
   NAD + D-threo-Isocitric acid => CO2 + NADH + 2-Oxoglutarate  (cytosol)

12. Isocitrate:NAD+ oxidoreductase (decarboxylating) (rxn15057_c0), EC 1.1.1.87, 1.1.1.286
   NAD + D-erythro-Isocitric acid => CO2 + NADH + 2-Oxoglutarate  (cytosol)